iCyn731 (Fxe/biomodels): Pentose phosphate pathway
Organism: an organism or community that the file does not name
15 reactions and 16 genes.
The model file names no subsystems; reactions are grouped by the subsystem or pathway that their identifiers have in BiGG, VMH, KEGG or MetaCyc, so a group may be only a fragment of its pathway.

reaction | equation | compartment | EC | gene rule | PMID
D-Ribose 1,5-phosphomutase | Ribose 1-phosphate <-> ribose-5-phosphate | cytosol | 5.4.2.7 | Cyan7425_0424 | -
ATP:D-ribose-5-phosphate pyrophosphotransferase | ATP + ribose-5-phosphate <-> H+ + AMP + PRPP | cytosol | 2.7.6.1 | Cyan7425_4733 | -
D-Ribose-5-phosphate ketol-isomerase | ribose-5-phosphate <-> D-Ribulose5-phosphate | cytosol | 5.3.1.6 | Cyan7425_4885 | -
6-Phospho-D-gluconate:NADP+ 2-oxidoreductase (decarboxylating) | NADP + 6-Phospho-D-gluconate <-> NADPH + CO2 + D-Ribulose5-phosphate | cytosol | 1.1.1.44 | Cyan7425_1582 | -
D-Ribulose-5-phosphate 3-epimerase | D-Ribulose5-phosphate <-> D-Xylulose5-phosphate | cytosol | 5.1.3.1 | Cyan7425_1996 | -
D-Xylulose 5-phosphate D-glyceraldehyde-3-phosphate-lyase | H+ + Phosphate + D-Xylulose5-phosphate -> H2O + Acetylphosphate + Glyceraldehyde3-phosphate | cytosol | 4.1.2.9 | Cyan7425_0802 or Cyan7425_2009 | -
Sedoheptulose-7-phosphate:D-glyceraldehyde-3-phosphate | Sedoheptulose7-phosphate + Glyceraldehyde3-phosphate <-> ribose-5-phosphate + D-Xylulose5-phosphate | cytosol | 2.2.1.1 | Cyan7425_4511 or Cyan7425_4506 | -
Sedoheptulose-7-phosphate:D-glyceraldehyde-3-phosphate | Sedoheptulose7-phosphate + Glyceraldehyde3-phosphate <-> D-fructose-6-phosphate + D-Erythrose4-phosphate | cytosol | 2.2.1.2 | Cyan7425_3428 | -
2-Deoxy-D-ribose-5-phosphate acetaldehyde-lyase | deoxyribose-5-phosphate -> Acetaldehyde + Glyceraldehyde3-phosphate | cytosol | 4.1.2.4 | Cyan7425_0977 | -
6-Phospho-D-glucono-1,5-lactone lactonohydrolase | H2O + 6-phospho-D-glucono-1-5-lactone -> H+ + 6-Phospho-D-gluconate | cytosol | 3.1.1.31 | Cyan7425_2709 | -
2-dehydro-3-deoxy-D-gluconate-6-phosphate | 2-Keto-3-deoxy-6-phosphogluconate -> Pyruvate + Glyceraldehyde3-phosphate | cytosol | 4.1.2.14 | Cyan7425_4279 | -
glycerate kinase | ATP + Glycerate -> ADP + 2-Phospho-D-glycerate | cytosol | 2.7.1.31 | Cyan7425_0459 | -
beta-D-Glucose:NADP+ 1-oxoreductase | NADP + beta-D-Glucose -> H+ + NADPH + Gluconolactone | cytosol | 1.1.1.47 | Cyan7425_1811 | -
D-Glucono-1,5-lactone lactonohydrolase | H2O + Gluconolactone -> H+ + GLCN | cytosol | 3.1.1.17 | Cyan7425_1813 | -
beta-D-Glucose:NAD+ 1-oxoreductase | NAD + beta-D-Glucose -> NADH + H+ + Gluconolactone | cytosol | 1.1.1.47 | Cyan7425_1811 | -

Genes: Cyan7425_4733, Cyan7425_4885, Cyan7425_0424, Cyan7425_0977, Cyan7425_1582, Cyan7425_1996, Cyan7425_0802, Cyan7425_2009, Cyan7425_4511, Cyan7425_4506, Cyan7425_3428, Cyan7425_2709, Cyan7425_4279, Cyan7425_0459, Cyan7425_1811, Cyan7425_1813